Urea cycle in Campylobacter coli H6
Subsystem of AGORA2 Campylobacter coli H6, a genome-scale metabolic model of Campylobacter coli H6, version 2.01. It holds 8 reactions and 7 genes.

1. N-acetylglutamate synthase (ACGS), EC 2.3.1.1
   Acetyl-CoA + L-glutamate → N-acetyl-L-glutamate(2-) + Coenzyme A + proton  (cytosol)
   Genes: 887309.3.1114_2.peg

2. Acetylornithine deacetylase, reversible (ACODAr), EC 3.5.1.14, 3.5.1.16
   N(2)-acetyl-L-ornithine + Water ⇌ Acetate + Ornithine  (cytosol)
   Genes: 887309.3.1112_8.peg

3. Glycine Amidinotransferase, Cytosolic (GLYAMDTRc), EC 2.1.4.1
   L-arginine + Glycine ⇌ guanidinoacetic acid + Ornithine  (cytosol)
   Genes: CCO91_RS08175 or FOC43_RS06105 [WP_002778066.1]

4. ornithine carbamoyltransferase (OCBT), EC 2.1.3.3
   Carbamoyl phosphate + Ornithine ⇌ L-citrulline + proton + hydrogenphosphate  (cytosol)

5. Ornithine Decarboxylase (ORNDC), EC 4.1.1.17
   proton + Ornithine → Carbon dioxide + Putrescine  (cytosol)
   Genes: WP_002841264.1 or CCO91_RS07090

6. Spermidine Synthase (SPMS), EC 2.5.1.16
   S-Adenosylmethioninamine + Putrescine → 5-Methylthioadenosine + proton + Spermidine  (cytosol)

7. N-acetyl-g-glutamyl-phosphate reductase (AGPR), EC 1.2.1.38
   2-acetamido-5-oxopentanoate + Nicotinamide adenine dinucleotide phosphate + hydrogenphosphate ⇌ N-acetyl-L-gamma-glutamyl phosphate(3-) + proton + Nicotinamide adenine dinucleotide phosphate - reduced  (cytosol)
   Genes: 887309.3.1113_5.peg

8. L-Glutamate 5-Semialdehyde Dehydratase (Spontaneous) (G5SADs)
   L-Glutamate 5-semialdehyde → 1-Pyrroline-5-carboxylate + Water + proton  (cytosol)